Gut microbiome atlas model msp_0573: Steroid hormone biosynthesis
Organism: Eggerthella lenta (metagenomic species pangenome msp_0573)
10 reactions.
The model file names no subsystems; reactions are grouped by the subsystem or pathway that their identifiers have in BiGG, VMH, KEGG or MetaCyc, so a group may be only a fragment of its pathway.

reaction | equation | compartment | EC | gene rule | PMID
rxn01336: Testosterone:NAD+ oxidoreductase | NADH + H+ + Androstenedione -> NAD + Testosterone | cytosol | 1.1.1.51, 1.1.1.63, 1.1.1.239 | - | -
rxn01338: Testosterone:NADP+ 17-oxidoreductase | NADPH + H+ + Androstenedione -> NADP + Testosterone | cytosol | 1.1.1.51, 1.1.1.64 | - | -
rxn01692: Estradiol-17beta:NAD+ 17-oxidoreductase | NADH + H+ + Estrone -> NAD + Estradiol | cytosol | 1.1.1.51, 1.1.1.62 | - | -
rxn01693: Estradiol-17beta:NADP+ 17-oxidoreductase | NADPH + H+ + Estrone -> NADP + Estradiol | cytosol | 1.1.1.51, 1.1.1.62 | - | -
rxn02446: Androst-5-ene-3beta,17beta-diol:NAD+ oxidoreductase | NADH + H+ + DHA -> NAD + Androstenediol | cytosol | 1.1.1.51 | - | -
rxn02447: Androst-5-ene-3beta,17beta-diol:NADP+ oxidoreductase | NADPH + H+ + DHA -> NADP + Androstenediol | cytosol | 1.1.1.51 | - | -
rxn03301: Cortolone:NAD+ oxidoreductase | NADH + H+ + Urocortisone -> NAD + Cortolone | cytosol | 1.1.1.53 | - | -
rxn03304: Cortol:NAD+ oxidoreductase | NADH + H+ + Urocortisol -> NAD + Cortol | cytosol | 1.1.1.53 | - | -
rxn03313: 3alpha,20alpha,21-Trihydroxy-5beta-pregnane-11-one:NAD+ | NADH + H+ + 5beta-Pregnane-3alpha,21-diol-11,20-dione -> NAD + 3alpha,20alpha,21-Trihydroxy-5beta-pregnane-11-one | cytosol | 1.1.1.53 | - | -
rxn03316: Pregnanediol:NAD+ oxidoreductase | NADH + H+ + 3alpha-Hydroxy-5beta-pregnane-20-one -> NAD + Diol | cytosol | 1.1.1.53 | - | -